Organism: Bos taurus
Category: Metabolite Pathway / Metabolic
Propagated by homology from SMP0034315

Summary
A triglyceride (TG, triacylglycerol, TAG, or triacylglyceride) is an ester derived from glycerol and three fatty acids. Triglycerides are the main constituents of body fat in humans and other animals, as well as vegetable fat. They are also present in the blood to enable the bidirectional transference of adipose fat and blood glucose from the liver, and are a major component of human skin oils. (Wikipedia) De novo biosynthesis of triglycerides is also known as the phosphatidic acid pathway, and it is mainly associated with the liver and adipose tissue. All membrane-localized enzymes are coloured dark green in the image. First, dihydroxyacetone phosphate (or glycerone phosphate) from glycolysis is used by the cytosolic enzyme glycerol-3-phosphate dehydrogenase [NAD(+)] to synthesize sn-glycerol 3-phosphate. Second, the mitochondrial outer membrane enzyme glycerol-3-phosphate acyltransferase esterifies an acyl-group to the sn-1 position of sn-glycerol 3-phosphate to form 1-acyl-sn-glycerol 3-phosphate (lysophosphatidic acid or LPA). The next three steps are localized to the endoplasmic reticulum membrane. The enzyme 1-acyl-sn-glycerol-3-phosphate acyltransferase converts LPA into phosphatidic acid (1,2-diacyl-sn-glycerol 3-phosphate) by esterifying an acyl-group to the sn-2 position of the glycerol backbone. Next, magnesium-dependent phosphatidate phosphatase catalyzes the conversion of phosphatidic acid into diacylglycerol. Last, the enzyme diacylglycerol O-acyltransferase synthesizes triacylglycerol from diacylglycerol and a fatty acyl-CoA.

Reactions among these elements
1. Dihydroxyacetone phosphate + NADH => Glycerol 3-phosphate + NAD; catalyst: Glycerol-3-phosphate dehydrogenase [NAD(+)], cytoplasmic (GPD1)
2. Eicosanoyl-CoA + Glycerol 3-phosphate => Coenzyme A + LysoPA(20:0/0:0); catalyst: Glycerol-3-phosphate acyltransferase (GNPAT)
3. LysoPA(20:0/0:0) + Isoeicosanoyl-CoA => Coenzyme A + PA(20:0/i-20:0); catalyst: 1-Acyl-sn-glycerol-3-phosphate acyltransferase (AGPAT1)
4. PA(20:0/i-20:0) + Water => DG(20:0/i-20:0/0:0) + Phosphate; catalyst: Phosphatidate phosphatase
5. DG(20:0/i-20:0/0:0) + Anteisopentadecanoyl-CoA => TG(20:0/i-20:0/a-15:0) + Coenzyme A; catalyst: Diacylglycerol O-acyltransferase

Proteins
Glycerol-3-phosphate dehydrogenase [NAD(+)], cytoplasmic (GPD1, Q5EA88)

Metabolites
Anteisopentadecanoyl-CoA; Coenzyme A; DG(20:0/i-20:0/0:0); Dihydroxyacetone phosphate; Eicosanoyl-CoA; Glycerol 3-phosphate; Hydrogen Ion; Isoeicosanoyl-CoA; LysoPA(20:0/0:0); NAD; NADH; PA(20:0/i-20:0); Phosphate; TG(20:0/i-20:0/a-15:0); Water

References
PMID 16305752, PMID 16276094, PMID 11860120, PMID 19393038, PMID 11827942, PMID 12077321

Pathway: De Novo Triacylglycerol Biosynthesis TG(20:0/i-20:0/a-15:0) (SMP0160002)